1,5-anhydrofructose degradation in an organism or community that the file does not name
Subsystem of SRR22360818_bin.16 (ParkinsonLab/Chicken_microbiome), a genome-scale metabolic model of an organism or community that the file does not name. It holds 4 reactions and 1 gene.

1. D-glucose-6-phosphate aldose-ketose-isomerase (rxn00558_c0), EC 5.3.1.9
   D-glucose-6-phosphate <=> D-fructose-6-phosphate  (cytosol)
   Genes: k141_8349_11478_12320

2. beta-D-Glucose 6-phosphate ketol-isomerase (rxn02380_c0), EC 5.3.1.9
   beta-D-Glucose 6-phosphate <=> D-fructose-6-phosphate  (cytosol)
   Genes: k141_8349_11478_12320

3. alpha-D-Glucose 6-phosphate ketol-isomerase (rxn01977_c0), EC 5.3.1.9
   D-glucose-6-phosphate <=> beta-D-Glucose 6-phosphate  (cytosol)
   Genes: k141_8349_11478_12320

4. alpha-D-Glucose 6-phosphate ketol-isomerase (rxn15364_c0), EC 5.3.1.9
   6-O-phosphonato-alpha-D-glucopyranose <=> 6-O-phosphonato-beta-D-fructofuranose  (cytosol)
   Genes: k141_8349_11478_12320